A KEGG organism pathway
Organism: Meyerozyma guilliermondii (Eukaryotes > Fungi > Ascomycetes > Pichiomycetes)
Genes are placed on KEGG's reference pathway by orthology. The organism may not use every step.

## Reaction sequence 1
(1) Pyruvate => (S)-2-Acetolactate. (S)-2-Acetolactate + CO2 <=> 2 Pyruvate (R00226, EC 2.2.1.6). Catalysed by acetolactate synthase I/II/III large subunit: PGUG_00676; acetolactate synthase I/III small subunit: PGUG_01631.
(2) (S)-2-Acetolactate <=> 3-Hydroxy-3-methyl-2-oxobutanoic acid (R05071, EC 1.1.1.86). Catalysed by ketol-acid reductoisomerase: PGUG_01529.
(3) 3-Hydroxy-3-methyl-2-oxobutanoic acid => (R)-2,3-Dihydroxy-3-methylbutanoate. (R)-2,3-Dihydroxy-3-methylbutanoate + NADP+ <=> 3-Hydroxy-3-methyl-2-oxobutanoic acid + NADPH + H+ (R04440, EC 1.1.1.86). Catalysed by ketol-acid reductoisomerase: PGUG_01529.
  Alternative to steps 2-3: (S)-2-Acetolactate => (R)-2,3-Dihydroxy-3-methylbutanoate. (R)-2,3-Dihydroxy-3-methylbutanoate + NADP+ <=> (S)-2-Acetolactate + NADPH + H+ (R04439, EC 1.1.1.86). Catalysed by ketol-acid reductoisomerase: PGUG_01529.
(4) (R)-2,3-Dihydroxy-3-methylbutanoate => 3-Methyl-2-oxobutanoic acid. (R)-2,3-Dihydroxy-3-methylbutanoate <=> 3-Methyl-2-oxobutanoic acid + H2O (R04441, EC 4.2.1.9). Catalysed by dihydroxy-acid dehydratase: PGUG_00520.
(5) 3-Methyl-2-oxobutanoic acid <=> L-Valine. L-Valine + 2-Oxoglutarate <=> 3-Methyl-2-oxobutanoic acid + L-Glutamate (R01214, EC 2.6.1.42). Catalysed by branched-chain amino acid aminotransferase: PGUG_02458.
(6) New starting compound: 2-Oxobutanoate => (S)-2-Aceto-2-hydroxybutanoate. Pyruvate + 2-Oxobutanoate <=> (S)-2-Aceto-2-hydroxybutanoate + CO2 (R08648, EC 2.2.1.6). Catalysed by acetolactate synthase I/II/III large subunit: PGUG_00676; acetolactate synthase I/III small subunit: PGUG_01631.
(7) (S)-2-Aceto-2-hydroxybutanoate <=> (R)-3-Hydroxy-3-methyl-2-oxopentanoate (R05069, EC 1.1.1.86). Catalysed by ketol-acid reductoisomerase: PGUG_01529.
(8) (R)-3-Hydroxy-3-methyl-2-oxopentanoate => (R)-2,3-Dihydroxy-3-methylpentanoate. (R)-2,3-Dihydroxy-3-methylpentanoate + NADP+ <=> (R)-3-Hydroxy-3-methyl-2-oxopentanoate + NADPH + H+ (R05068, EC 1.1.1.86). Catalysed by ketol-acid reductoisomerase: PGUG_01529.
(9) (R)-2,3-Dihydroxy-3-methylpentanoate => (S)-3-Methyl-2-oxopentanoic acid. (R)-2,3-Dihydroxy-3-methylpentanoate <=> (S)-3-Methyl-2-oxopentanoic acid + H2O (R05070, EC 4.2.1.9). Catalysed by dihydroxy-acid dehydratase: PGUG_00520.
(10) (S)-3-Methyl-2-oxopentanoic acid <=> L-Isoleucine. L-Isoleucine + 2-Oxoglutarate <=> (S)-3-Methyl-2-oxopentanoic acid + L-Glutamate (R02199, EC 2.6.1.42). Catalysed by branched-chain amino acid aminotransferase: PGUG_02458.

## Reaction sequence 2
(1) Oxaloacetate + Acetyl-CoA => Citrate. Citrate + CoA <=> Acetyl-CoA + H2O + Oxaloacetate (R00351, EC 2.3.3.1). Catalysed by citrate synthase: PGUG_00307.
(2) Citrate => Isocitrate. Citrate <=> cis-Aconitate + H2O (R01325, EC 4.2.1.3). Catalysed by aconitate hydratase: PGUG_00102. Then: Isocitrate <=> cis-Aconitate + H2O (R01900, EC 4.2.1.3). Catalysed by aconitate hydratase: PGUG_00102. Alternatively: Citrate <=> Isocitrate (R01324, EC 4.2.1.3). Catalysed by aconitate hydratase: PGUG_00102.
(3) Isocitrate => 2-Oxoglutarate. Isocitrate + NADP+ <=> Oxalosuccinate + NADPH + H+ (R01899, EC 1.1.1.42). Catalysed by isocitrate dehydrogenase: PGUG_02805, PGUG_03659. Then: Oxalosuccinate <=> 2-Oxoglutarate + CO2 (R00268, EC 1.1.1.42). Catalysed by isocitrate dehydrogenase: PGUG_02805, PGUG_03659. Alternatively: Isocitrate + NADP+ <=> 2-Oxoglutarate + CO2 + NADPH + H+ (R00267, EC 1.1.1.42). Catalysed by isocitrate dehydrogenase: PGUG_02805, PGUG_03659. Alternatively: Isocitrate + NAD+ <=> 2-Oxoglutarate + CO2 + NADH + H+ (R00709, EC 1.1.1.41). Catalysed by isocitrate dehydrogenase (NAD+): PGUG_02910, PGUG_03146.

## Reaction sequence 3
(1) L-Glutamate => N-Acetyl-L-glutamate. Acetyl-CoA + L-Glutamate <=> CoA + N-Acetyl-L-glutamate (R00259, EC 2.3.1.1). Catalysed by amino-acid N-acetyltransferase: PGUG_00193; glutamate N-acetyltransferase / amino-acid N-acetyltransferase: PGUG_00255.
(2) N-Acetyl-L-glutamate => N-Acetyl-L-glutamate 5-phosphate. ATP + N-Acetyl-L-glutamate <=> ADP + N-Acetyl-L-glutamate 5-phosphate (R02649, EC 2.7.2.8). Catalysed by N-acetyl-gamma-glutamyl-phosphate reductase / acetylglutamate kinase: PGUG_01843.
(3) N-Acetyl-L-glutamate 5-phosphate => N-Acetyl-L-glutamate 5-semialdehyde. N-Acetyl-L-glutamate 5-semialdehyde + Orthophosphate + NADP+ <=> N-Acetyl-L-glutamate 5-phosphate + NADPH + H+ (R03443, EC 1.2.1.38). Catalysed by N-acetyl-gamma-glutamyl-phosphate reductase / acetylglutamate kinase: PGUG_01843.
(4) N-Acetyl-L-glutamate 5-semialdehyde => N-Acetylornithine. N-Acetylornithine + 2-Oxoglutarate <=> N-Acetyl-L-glutamate 5-semialdehyde + L-Glutamate (R02283, EC 2.6.1.11). Catalysed by acetylornithine aminotransferase: PGUG_03768.
(5) N-Acetylornithine => L-Ornithine. N-Acetylornithine + H2O <=> Acetate + L-Ornithine (R00669, EC 3.5.1.16). Catalysed by acetylornithine deacetylase: PGUG_01417. Alternatively: N-Acetylornithine + L-Glutamate <=> L-Ornithine + N-Acetyl-L-glutamate (R02282, EC 2.3.1.35). Catalysed by glutamate N-acetyltransferase / amino-acid N-acetyltransferase: PGUG_00255.

## Reaction sequence 4
(1) 2-Oxoglutarate + Acetyl-CoA => (R)-2-Hydroxybutane-1,2,4-tricarboxylate. Acetyl-CoA + H2O + 2-Oxoglutarate <=> (R)-2-Hydroxybutane-1,2,4-tricarboxylate + CoA (R00271, EC 2.3.3.14). Catalysed by homocitrate synthase: PGUG_01126, PGUG_01480.
(2) (R)-2-Hydroxybutane-1,2,4-tricarboxylate => (Z)-But-1-ene-1,2,4-tricarboxylate. (R)-2-Hydroxybutane-1,2,4-tricarboxylate <=> (Z)-But-1-ene-1,2,4-tricarboxylate + H2O (R03444, EC 4.2.1.-). Catalysed by homoaconitase: PGUG_01622.
(3) (Z)-But-1-ene-1,2,4-tricarboxylate => Homoisocitrate. Homoisocitrate <=> (Z)-But-1-ene-1,2,4-tricarboxylate + H2O (R04371, EC 4.2.1.36). Catalysed by homoaconitate hydratase: PGUG_01420.
(4) Homoisocitrate => 2-Oxoadipate. Homoisocitrate + NAD+ <=> 2-Oxoadipate + CO2 + NADH + H+ (R01934, EC 1.1.1.87). Catalysed by homoisocitrate dehydrogenase: PGUG_03875, PGUG_03876.

## Reaction sequence 5
(1) 3-Methyl-2-oxobutanoic acid + Acetyl-CoA => alpha-Isopropylmalate. alpha-Isopropylmalate + CoA <=> Acetyl-CoA + 3-Methyl-2-oxobutanoic acid + H2O (R01213, EC 2.3.3.13). Catalysed by 2-isopropylmalate synthase: PGUG_01797, PGUG_03620.
(2) alpha-Isopropylmalate => (2R,3S)-3-Isopropylmalate. alpha-Isopropylmalate <=> 2-Isopropylmaleate + H2O (R03968, EC 4.2.1.33). Catalysed by 3-isopropylmalate dehydratase: PGUG_01147. Then: (2R,3S)-3-Isopropylmalate <=> 2-Isopropylmaleate + H2O (R04001, EC 4.2.1.33). Catalysed by 3-isopropylmalate dehydratase: PGUG_01147.
(3) (2R,3S)-3-Isopropylmalate => 4-Methyl-2-oxopentanoate. (2R,3S)-3-Isopropylmalate + NAD+ <=> (2S)-2-Isopropyl-3-oxosuccinate + NADH + H+ (R04426, EC 1.1.1.85). Catalysed by 3-isopropylmalate dehydrogenase: PGUG_04278. Then: 4-Methyl-2-oxopentanoate + CO2 <=> (2S)-2-Isopropyl-3-oxosuccinate (R01652). Non-enzymatic.

## Further reactions
  D-erythro-3-Methylmalate => 2-Oxobutanoate. 2-Oxobutanoate + CO2 + NADH + H+ <=> D-erythro-3-Methylmalate + NAD+ (R00994, EC 1.1.1.85). Catalysed by 3-isopropylmalate dehydrogenase: PGUG_04278.
  L-Aspartate => 4-Phospho-L-aspartate. ATP + L-Aspartate <=> ADP + 4-Phospho-L-aspartate (R00480, EC 2.7.2.4). Catalysed by aspartate kinase: PGUG_05378.
  4-Phospho-L-aspartate => L-Aspartate 4-semialdehyde. L-Aspartate 4-semialdehyde + Orthophosphate + NADP+ <=> 4-Phospho-L-aspartate + NADPH + H+ (R02291, EC 1.2.1.11). Catalysed by aspartate-semialdehyde dehydrogenase: PGUG_00730.
  2-Oxoglutarate <=> L-Glutamate. L-Alanine + 2-Oxoglutarate <=> Pyruvate + L-Glutamate (R00258, EC 2.6.1.2). Catalysed by alanine transaminase: PGUG_02164, PGUG_03925.
  Links 2-Oxoglutarate + L-Phenylalanine and L-Glutamate + Phenylpyruvate. L-Phenylalanine + 2-Oxoglutarate <=> Phenylpyruvate + L-Glutamate (R00694, EC 2.6.1.1, 2.6.1.5, 2.6.1.57). Catalysed by aromatic amino acid aminotransferase I / 2-aminoadipate transaminase: PGUG_02078, PGUG_04621; aspartate aminotransferase, cytoplasmic: PGUG_02577, PGUG_03485; aspartate aminotransferase, mitochondrial: PGUG_05294.
  Links 2-Oxoglutarate + L-Tyrosine and L-Glutamate + 3-(4-Hydroxyphenyl)pyruvate. L-Tyrosine + 2-Oxoglutarate <=> 3-(4-Hydroxyphenyl)pyruvate + L-Glutamate (R00734, EC 2.6.1.1, 2.6.1.5, 2.6.1.57). Catalysed by aromatic amino acid aminotransferase I / 2-aminoadipate transaminase: PGUG_02078, PGUG_04621; aspartate aminotransferase, cytoplasmic: PGUG_02577, PGUG_03485; aspartate aminotransferase, mitochondrial: PGUG_05294.
  2-Oxoglutarate => Succinyl-CoA. 2-Oxoglutarate + CoA + NAD+ <=> Succinyl-CoA + CO2 + NADH + H+ (R08549, EC 1.2.1.105). Catalysed by 2-oxoglutarate dehydrogenase E1 component: PGUG_03460; dihydrolipoyl dehydrogenase: PGUG_01180; 2-oxoglutarate dehydrogenase E2 component (dihydrolipoamide succinyltransferase): PGUG_03476.
  Homoisocitrate => Oxaloglutarate. Homoisocitrate + NAD+ <=> Oxaloglutarate + NADH + H+ (R04862, EC 1.1.1.87). Catalysed by homoisocitrate dehydrogenase: PGUG_03875, PGUG_03876.
  Oxaloglutarate => 2-Oxoadipate. Oxaloglutarate <=> 2-Oxoadipate + CO2 (R01936, EC 1.1.1.87). Catalysed by homoisocitrate dehydrogenase: PGUG_03875, PGUG_03876.
  2-Oxoadipate => Glutaryl-CoA. 2-Oxoadipate + CoA + NAD+ <=> Glutaryl-CoA + CO2 + NADH + H+ (R01933, EC 1.2.1.-). Catalysed by dihydrolipoyl dehydrogenase: PGUG_01180; 2-oxoglutarate dehydrogenase E2 component (dihydrolipoamide succinyltransferase): PGUG_03476.
  2-Oxoadipate <=> L-2-Aminoadipate. L-2-Aminoadipate + 2-Oxoglutarate <=> 2-Oxoadipate + L-Glutamate (R01939, EC 2.6.1.39). Catalysed by aromatic amino acid aminotransferase I / 2-aminoadipate transaminase: PGUG_02078, PGUG_04621.
  Pyruvate => Acetyl-CoA. Pyruvate + CoA + NAD+ <=> Acetyl-CoA + CO2 + NADH + H+ (R00209, EC 1.2.1.104). Catalysed by pyruvate dehydrogenase E1 component subunit alpha: PGUG_04335; pyruvate dehydrogenase E1 component subunit beta: PGUG_03763; dihydrolipoyl dehydrogenase: PGUG_01180; pyruvate dehydrogenase E2 component (dihydrolipoyllysine-residue acetyltransferase): PGUG_00150.
  3-Methyl-2-oxobutanoic acid => 2-Methylpropanoyl-CoA. 3-Methyl-2-oxobutanoic acid + CoA + NAD+ <=> 2-Methylpropanoyl-CoA + CO2 + NADH + H+ (R01210, EC 1.2.1.25). Catalysed by dihydrolipoyl dehydrogenase: PGUG_01180.
  2-Oxobutanoate <=> (S)-2-Aminobutanoate. (S)-2-Aminobutanoate + 2-Oxoglutarate <=> 2-Oxobutanoate + L-Glutamate (R10991, EC 2.6.1.42). Catalysed by branched-chain amino acid aminotransferase: PGUG_02458.
  (S)-3-Methyl-2-oxopentanoic acid => (S)-2-Methylbutanoyl-CoA. (S)-3-Methyl-2-oxopentanoic acid + CoA + NAD+ <=> (S)-2-Methylbutanoyl-CoA + CO2 + NADH + H+ (R03171, EC 1.2.1.25). Catalysed by dihydrolipoyl dehydrogenase: PGUG_01180.
  Oxaloacetate <=> L-Aspartate. L-Aspartate + 2-Oxoglutarate <=> Oxaloacetate + L-Glutamate (R00355, EC 2.6.1.1). Catalysed by aspartate aminotransferase, cytoplasmic: PGUG_02577, PGUG_03485; aspartate aminotransferase, mitochondrial: PGUG_05294.
  alpha-Isopropylmalate => (2R,3S)-3-Isopropylmalate. (2R,3S)-3-Isopropylmalate <=> alpha-Isopropylmalate (R10170, EC 4.2.1.33). Catalysed by 3-isopropylmalate dehydratase: PGUG_01147.
  (2R,3S)-3-Isopropylmalate => 4-Methyl-2-oxopentanoate. (2R,3S)-3-Isopropylmalate + NAD+ <=> 4-Methyl-2-oxopentanoate + CO2 + NADH + H+ (R10052, EC 1.1.1.85). Catalysed by 3-isopropylmalate dehydrogenase: PGUG_04278.
  4-Methyl-2-oxopentanoate <=> L-Leucine. L-Leucine + 2-Oxoglutarate <=> 4-Methyl-2-oxopentanoate + L-Glutamate (R01090, EC 2.6.1.42). Catalysed by branched-chain amino acid aminotransferase: PGUG_02458.
  4-Methyl-2-oxopentanoate => 3-Methylbutanoyl-CoA. 4-Methyl-2-oxopentanoate + CoA + NAD+ <=> 3-Methylbutanoyl-CoA + CO2 + NADH + H+ (R01651, EC 1.2.1.25). Catalysed by dihydrolipoyl dehydrogenase: PGUG_01180.
  L-Alanine <=> Pyruvate. L-Alanine + Glyoxylate <=> Pyruvate + Glycine (R00369, EC 2.6.1.44). Catalysed by alanine-glyoxylate transaminase / serine-glyoxylate transaminase / serine-pyruvate transaminase: PGUG_04024.
  Links 2-Oxo-5-methylthiopentanoic acid and Homomethionine. 2-Oxo-5-methylthiopentanoic acid + L-Amino acid <=> Homomethionine + 2-Oxo acid (R08622, EC 2.6.1.-). Catalysed by branched-chain amino acid aminotransferase: PGUG_02458.
  Links 2-Oxo-6-methylthiohexanoic acid and Dihomomethionine. 2-Oxo-6-methylthiohexanoic acid + L-Amino acid <=> Dihomomethionine + 2-Oxo acid (R08626, EC 2.6.1.-). Catalysed by branched-chain amino acid aminotransferase: PGUG_02458.

Name of this pathway: 2-Oxocarboxylic acid metabolism - Meyerozyma guilliermondii
KEGG pathway pgu01210
Class: Pathway map

2-Oxocarboxylic acids, also called 2-oxo acids and alpha-keto acids, are the most elementary set of metabolites that includes pyruvate (2-oxopropanoate), 2-oxobutanoate, oxaloacetate (2-oxosuccinate) and 2-oxoglutarate. This diagram illustrates the architecture of chain extension and modification reaction modules for 2-oxocarboxylic acids. The chain extension module RM001 is a tricarboxylic pathway where acetyl-CoA derived carbon is used to extend the chain length by one. The chain modification modules RM002 (including RM032) and RM033, together with a reductive amination step (RC00006 or RC00036), generate basic and branched-chain amino acids, respectively. The modification module RM030 is used in the biosynthesis of glucosinolates, a class of plant secondary metabolites, for conversion to oxime followed by addition of thio-glucose moiety. Furthermore, the chain extension from 2-oxoadipate to 2-oxosuberate is followed by coenzyme B biosynthesis in methonogenic archaea.

## Modules complete in this genome
  Valine/isoleucine biosynthesis, pyruvate => valine / 2-oxobutanoate => isoleucine (M00019)
  Ornithine biosynthesis, glutamate => ornithine (M00028)
  Citrate cycle, first carbon oxidation, oxaloacetate => 2-oxoglutarate (M00010)
  Lysine biosynthesis, 2-oxoglutarate => 2-oxoadipate (M00433)
  Leucine biosynthesis, 2-oxoisovalerate => 2-oxoisocaproate (M00432)
  Pyruvate oxidation, pyruvate => acetyl-CoA (M00307)
